1407463.3 (emmamglass/Bacterial_Pathogens_GENRE_Database): Amino sugar and nucleotide sugar metabolism
Organism: Helicobacter pylori BM012S
18 reactions and 13 genes.
The model file names no subsystems; reactions are grouped by the subsystem or pathway that their identifiers have in BiGG, VMH, KEGG or MetaCyc, so a group may be only a fragment of its pathway.
The model names genes by KEGG entries, such as app:CAP2UW1_1324. These are probably homologs, not this organism's own genes.

- CDP-4-dehydro-3,6-dideoxy-D-glucose + H2O + NAD <=> CDP-4-dehydro-6-deoxy-D-glucose + NADH + H+ in the cytosol. CDP-4-dehydro-3,6-dideoxy-D-glucose:NAD+ 3-oxydoreductase (EC 1.17.1.1), encoded by app:CAP2UW1_1324.
- H2O + NADP + CDP-4-dehydro-3,6-dideoxy-D-glucose <=> NADPH + H+ + CDP-4-dehydro-6-deoxy-D-glucose in the cytosol. CDP-4-dehydro-3,6-dideoxy-D-glucose:NADP+ 3-oxydoreductase (EC 1.17.1.1), encoded by app:CAP2UW1_1324.
- UDP-2-acetamido-4-amino-2,4,6-trideoxy-beta-L-altrose + 2-Oxoglutarate <=> UDP-2-acetamido-2,6-dideoxy-beta-L-arabino-4-hexulose + L-Glutamate in the cytosol. Udp-4-Amino-4,6-Dideoxy-N-Acetyl-Beta-L-Altrosamine:2-Oxoglutarate Aminotransferase (EC 2.6.1.92), encoded by heb:U063_1403.
- Chitobiose + H2O <=> 2 N-Acetyl-beta-D-glucosamine in the cytosol. chitobiose N-acetylglucosaminohydrolase (EC 3.2.1.52), encoded by gdj:Gdia_1396.
- D-Glucosamine phosphate <=> D-Glucosamine1-phosphate in the cytosol. Phosphoglucosamine Mutase (EC 5.4.2.10), encoded by heb:U063_0419.
- D-Glucosamine1-phosphate + Acetyl-CoA => CoA + H+ + N-Acetyl-D-glucosamine1-phosphate in the cytosol. Glucosamine-1-Phosphate N-Acetyltransferase (EC 2.3.1.157), encoded by heb:U063_0989.
- UTP + N-Acetyl-D-glucosamine1-phosphate <=> PPi + UDP-N-acetylglucosamine in the cytosol. Udp-N-Acetylglucosamine Diphosphorylase (EC 2.7.7.23), encoded by heb:U063_0989.
- UDP-N-acetylglucosamine + Phosphoenolpyruvate => UDP-N-acetylglucosamine enolpyruvate + Phosphate in the cytosol. Phosphoenolpyruvate:Udp-N-Acetyl-D-Glucosamine 1-Carboxyvinyl-Transferase (EC 2.5.1.7), encoded by heb:U063_0952.
- NADP + UDP-MurNAc <=> NADPH + H+ + UDP-N-acetylglucosamine enolpyruvate in the cytosol. UDP-N-acetylmuramate:NADP+ oxidoreductase (EC 1.1.1.158, 1.3.1.98), encoded by heb:U063_0253.
- UDP-MurNAc + NAD <=> NADH + H+ + UDP-N-acetylglucosamine enolpyruvate in the cytosol. UDP-N-acetylmuramate:NADP+ oxidoreductase (EC 1.1.1.158, 1.3.1.98), encoded by heb:U063_0253.
- UDP-N-acetylglucosamine => UDP-2-acetamido-2,6-dideoxy-beta-L-arabino-4-hexulose + H2O in the cytosol. Udp-N-Acetylglucosamine Hydro-Lyase (Inverting; Udp-2-Acetamido-2,6-Dideoxy-Beta-L-Arabino-Hexos-4-Ulose-Forming) (EC 4.2.1.115), encoded by heb:U063_1144.
- 5-acetamido-3,5-dideoxy-D-glycero-beta-D-galacto-non-2-ulopyranosonate + CTP => CMP-N-acetylneuraminate + PPi + H+ in the cytosol. CTP:N-acetylneuraminate cytidylyltransferase (EC 2.7.7.43), encoded by cji:CJSA_1085.
- NeuNGc + CTP => CMP-NeuNGc + PPi + H+ in the cytosol. Ctp:N-Glycoloylneuraminate Cytidylyltransferase (EC 2.7.7.43), encoded by cji:CJSA_1085.
- UDP-2,4-bis(acetamido)-2,4,6-trideoxy-beta-L-altropyranose + H2O <=> 2,4-Bis(acetamido)-2,4,6-trideoxy-beta-L-altropyranose + UDP in the cytosol. UDP-2,4-bis(acetamido)-2,4,6-trideoxy-beta-L-altropyranose hydrolase (EC 3.6.1.57), encoded by heb:U063_0668.
- Phosphoenolpyruvate + 2,4-Bis(acetamido)-2,4,6-trideoxy-beta-L-altropyranose + H2O => 5,7-Bis(acetylamino)-3,5,7,9-tetradeoxy-L-glycero-alpha-L-manno-2-nonulopyranosonic acid + Phosphate in the cytosol. phosphoenolpyruvate:2,4-bis(acetylamino)-2,4,6-trideoxy-beta-L-altropyranose transferase (phosphate-hydrolysing, 2,7-acetylamino-transfering, 2-carboxy-2-oxoethyl-forming) (EC 2.5.1.97), encoded by heb:U063_0520.
- CTP + 5,7-Bis(acetylamino)-3,5,7,9-tetradeoxy-L-glycero-alpha-L-manno-2-nonulopyranosonic acid => CMP-5,7-diacetamido-3,5,7,9-tetradeoxy-L-glycero-alpha-L-manno-non-2-ulopyranosonate + PPi + H+ in the cytosol. CTP:pseudaminate cytidylyltransferase (EC 2.7.7.81), encoded by heb:U063_0667.
- H2O <=> N-Acetyl-D-glucosaminide in the cytosol. [1,4-(N-Acetyl-beta-D-glucosaminyl)]n glycanohydrolase (EC 3.2.1.14), encoded by roc:HF520_08005.
- H2O => N-Acetyl-beta-D-glucosamine in the cytosol. [1,4-(N-Acetyl-beta-D-glucosaminyl)]n glycanohydrolase (EC 3.2.1.14), encoded by roc:HF520_08005.

Genes: heb:U063_0520, heb:U063_0989, app:CAP2UW1_1324, heb:U063_0952, heb:U063_1403, gdj:Gdia_1396, heb:U063_0667, heb:U063_1144, heb:U063_0419, cji:CJSA_1085, heb:U063_0668, heb:U063_0253, roc:HF520_08005